# De Novo Triacylglycerol Biosynthesis TG(16:1(9Z)/18:1(9Z)/18:3(6Z,9Z,12Z)) (SMP0021357, PW022232)

Organism: Homo sapiens
Category: Metabolic

## Summary
A triglyceride (TG, triacylglycerol, TAG, or triacylglyceride) is an ester derived from glycerol and three fatty acids. Triglycerides are the main constituents of body fat in humans and other animals, as well as vegetable fat. They are also present in the blood to enable the bidirectional transference of adipose fat and blood glucose from the liver, and are a major component of human skin oils. (Wikipedia) De novo biosynthesis of triglycerides is also known as the phosphatidic acid pathway, and it is mainly associated with the liver and adipose tissue. All membrane-localized enzymes are coloured dark green in the image. First, dihydroxyacetone phosphate (or glycerone phosphate) from glycolysis is used by the cytosolic enzyme glycerol-3-phosphate dehydrogenase [NAD(+)] to synthesize sn-glycerol 3-phosphate. Second, the mitochondrial outer membrane enzyme glycerol-3-phosphate acyltransferase esterifies an acyl-group to the sn-1 position of sn-glycerol 3-phosphate to form 1-acyl-sn-glycerol 3-phosphate (lysophosphatidic acid or LPA). The next three steps are localized to the endoplasmic reticulum membrane. The enzyme 1-acyl-sn-glycerol-3-phosphate acyltransferase converts LPA into phosphatidic acid (1,2-diacyl-sn-glycerol 3-phosphate) by esterifying an acyl-group to the sn-2 position of the glycerol backbone. Next, magnesium-dependent phosphatidate phosphatase catalyzes the conversion of phosphatidic acid into diacylglycerol. Last, the enzyme diacylglycerol O-acyltransferase synthesizes triacylglycerol from diacylglycerol and a fatty acyl-CoA.

## Steps
1. NADH + Dihydroxyacetone phosphate + Hydrogen Ion => NAD + Glycerol 3-phosphate; enzyme: Glycerol-3-phosphate dehydrogenase [NAD(+)], cytoplasmic (GPD1)
2. Palmitoleyl-CoA + Glycerol 3-phosphate => Coenzyme A + LPA(16:1(9Z)/0:0); enzyme: Glycerol-3-phosphate acyltransferase 1, mitochondrial (GPAM)
3. LPA(16:1(9Z)/0:0) + Oleoyl-CoA => Coenzyme A + PA(16:1(9Z)/18:1(9Z)); enzyme: 1-acyl-sn-glycerol-3-phosphate acyltransferase alpha (AGPAT1)
4. PA(16:1(9Z)/18:1(9Z)) + Water => DG(16:1(9Z)/18:1(9Z)/0:0) + Phosphate; enzyme: Phosphatidate phosphatase LPIN1 (LPIN1)
5. DG(16:1(9Z)/18:1(9Z)/0:0) + gamma-Linolenoyl-CoA => Coenzyme A + TG(16:1(9Z)/18:1(9Z)/18:3(6Z,9Z,12Z)); enzyme: Diacylglycerol O-acyltransferase 1 (DGAT1)

## Linked pathways
Glycolysis via Dihydroxyacetone phosphate

## Proteins
Glycerol-3-phosphate acyltransferase 1, mitochondrial (GPAM, Q9HCL2); Glycerol-3-phosphate dehydrogenase [NAD(+)], cytoplasmic (GPD1, P21695); 1-acyl-sn-glycerol-3-phosphate acyltransferase alpha (AGPAT1, Q99943); Diacylglycerol O-acyltransferase 1 (DGAT1, O75907); Phosphatidate phosphatase LPIN1 (LPIN1, Q14693)

## Metabolites
Coenzyme A; DG(16:1(9Z)/18:1(9Z)/0:0); Dihydroxyacetone phosphate; Glycerol 3-phosphate; Hydrogen Ion; LPA(16:1(9Z)/0:0); NAD; NADH; Oleoyl-CoA; PA(16:1(9Z)/18:1(9Z)); Palmitoleyl-CoA; Phosphate; TG(16:1(9Z)/18:1(9Z)/18:3(6Z,9Z,12Z)); Water; gamma-Linolenoyl-CoA

## References
PMID 18238778, PMID 21873652, PMID 16214399, PMID 8944226, PMID 24549054, PMID 7772607, PMID 14702039, PMID 17974005